Path2Models BMID000000140855: Pantothenate and CoA biosynthesis
Organism: Capnocytophaga canimorsus (strain 5)
18 reactions and 25 genes.
The model assigns no subsystems; reactions are grouped by the KEGG pathway of their KEGG reaction, so a group may be only a fragment of its pathway. Arrows are two-way because the pipeline did not curate directions.

1. pyruvate:pyruvate acetaldehydetransferase (decarboxylating) (MNXR392_i), EC 2.2.1.6, 4.1.3.18
   H(+) + 2 pyruvate ⇌ CO(2) + 2-acetyllactate  (intracellular)
   Genes: Ccan_06010 or Ccan_06020 or MetaCyc_GH4O_614_MONOMER or MetaCyc_GH4O_615_MONOMER
   KEGG R00006, R00226

2. 2,3-Dihydroxy-3-methylbutanoate:NADP+ oxidoreductase (isomerizing) (MNXR3145_i), EC 1.1.1.86
   H(+) + 2-acetyllactate + NADPH ⇌ NADP(+) + 2,3-dihydroxy-3-methylbutanoate  (intracellular)
   Genes: Ccan_06000 or MetaCyc_GH4O_613_MONOMER
   KEGG R03051, R04439

3. 2,3-Dihydroxy-3-methylbutanoate hydro-lyase (MNXR1535_i), EC 4.2.1.9
   2,3-dihydroxy-3-methylbutanoate ⇌ H2O + 3-methyl-2-oxobutanoate  (intracellular)
   Genes: Ccan_06030 or MetaCyc_GH4O_616_MONOMER
   KEGG R01209, R04441

4. L-Valine:2-oxoglutarate aminotransferase (MNXR32586_i), EC 2.6.1.42, 2.6.1.6
   3-methyl-2-oxobutanoate + L-glutamate ⇌ L-valine zwitterion + 2-oxoglutarate  (intracellular)
   Genes: Ccan_14750 or Ccan_19910 or MetaCyc_GH4O_2044_MONOMER
   KEGG R01214

5. 5,10-Methylenetetrahydrofolate:3-methyl-2-oxobutanoate hydroxymethyltransferase (MNXR3626_i), EC 2.1.2.11
   (6R)-5,10-methylenetetrahydrofolate + H2O + 3-methyl-2-oxobutanoate ⇌ (6S)-5,6,7,8-tetrahydrofolate + 2-dehydropantoate  (intracellular)
   Genes: Ccan_06330 or MetaCyc_GH4O_651_MONOMER
   KEGG R01226

6. (R)-Pantoate:NADP+ 2-oxidoreductase (MNXR1788_i), EC 1.1.1.169
   H(+) + NADPH + 2-dehydropantoate ⇌ NADP(+) + (R)-pantoate  (intracellular)
   KEGG R02472

7. (R)-Pantoate:beta-alanine ligase (AMP-forming) (MNXR4088_i), EC 6.3.2.1
   H(+) + diphosphate(3-) + AMP + (R)-pantothenate ⇌ beta-alanine zwitterion + ATP + (R)-pantoate  (intracellular)
   Genes: Ccan_06550 or MetaCyc_GH4O_673_MONOMER
   KEGG R02473

8. L-aspartate 1-carboxy-lyase (beta-alanine-forming) (MNXR855_i), EC 4.1.1.11, 4.1.1.15
   H(+) + L-aspartate(1-) ⇌ CO(2) + beta-alanine zwitterion  (intracellular)
   Genes: Ccan_06540 or MetaCyc_GH4O_672_MONOMER
   KEGG R00489

9. Pantothenate amidohydrolase (MNXR6078_i), EC 3.5.1.22
   H2O + (R)-pantothenate ⇌ beta-alanine zwitterion + (R)-pantoate  (intracellular)
   Genes: Ccan_06550
   KEGG R02474

10. N-[(R)-4'-Phosphopantothenoyl]-L-cysteine carboxy-lyase (MNXR4382_i), EC 4.1.1.36
   H(+) + N-[(R)-4-phosphonatopantothenoyl]-L-cysteinate ⇌ CO(2) + D-pantetheine 4'-phosphate  (intracellular)
   Genes: Ccan_09400 or MetaCyc_GH4O_969_MONOMER
   KEGG R03269

11. ATP:pantothenate 4'-phosphotransferase (MNXR5843_i), EC 2.7.1.33, 2.7.1.34
   H(+) + D-pantetheine 4'-phosphate + ADP ⇌ pantetheine + ATP  (intracellular)
   Genes: Ccan_02530
   KEGG R02971

12. ATP:pantetheine-4'-phosphate adenylyltransferase (MNXR4514_i), EC 2.7.7.3
   H(+) + ATP + D-pantetheine 4'-phosphate ⇌ diphosphate(3-) + 3'-dephospho-CoA(2-)  (intracellular)
   Genes: Ccan_13850 or MetaCyc_GH4O_1426_MONOMER
   KEGG R03035

13. ATP:dephospho-CoA 3'-phosphotransferase (MNXR1772_i), EC 2.7.1.24
   H(+) + CoA + ADP ⇌ ATP + 3'-dephospho-CoA(2-)  (intracellular)
   Genes: Ccan_08560 or MetaCyc_GH4O_882_MONOMER
   KEGG R00130

14. Dephospho-CoA nucleotidohydrolase (MNXR1773_i), EC 3.6.1.9
   H2O + 3'-dephospho-CoA(2-) ⇌ 2 H(+) + AMP + D-pantetheine 4'-phosphate  (intracellular)
   Genes: Ccan_13850
   KEGG R03036

15. (R)-4'-Phosphopantothenate:L-cysteine ligase (MNXR4401_i), EC 6.3.2.5
   H(+) + diphosphate(3-) + AMP + N-[(R)-4-phosphonatopantothenoyl]-L-cysteinate ⇌ ATP + (R)-4'-phosphopantothenate + L-cysteine zwitterion  (intracellular)
   Genes: Ccan_09400
   KEGG R04230

16. (R)-4'-Phosphopantothenate:L-cysteine ligase (MNXR4400_i), EC 6.3.2.5
   (R)-4'-phosphopantothenate + L-cysteine zwitterion + CTP(3-) ⇌ H(+) + diphosphate(3-) + CMP + N-[(R)-4-phosphonatopantothenoyl]-L-cysteinate  (intracellular)
   Genes: Ccan_09400 or MetaCyc_GH4O_969_MONOMER
   KEGG R04231

17. ATP:pantothenate 4'-phosphotransferase (MNXR15661_i), EC 2.7.1.33
   H(+) + N-[(R)-4-phosphonatopantothenoyl]-L-cysteinate + ADP ⇌ ATP + N-[(R)-pantothenoyl]-L-cysteinate  (intracellular)
   Genes: Ccan_02530
   KEGG R04391

18. ATP:pantothenate 4'-phosphotransferase (MNXR4362_i), EC 2.7.1.33
   H(+) + (R)-4'-phosphopantothenate + ADP ⇌ ATP + (R)-pantothenate  (intracellular)
   Genes: Ccan_02530 or MetaCyc_GH4O_259_MONOMER
   KEGG R03018

Genes: Ccan_14750, Ccan_19910, MetaCyc_GH4O_2044_MONOMER, Ccan_06030, MetaCyc_GH4O_616_MONOMER, Ccan_06010, Ccan_06020, MetaCyc_GH4O_614_MONOMER, MetaCyc_GH4O_615_MONOMER, Ccan_06550, MetaCyc_GH4O_673_MONOMER, Ccan_06540, MetaCyc_GH4O_672_MONOMER, Ccan_08560, MetaCyc_GH4O_882_MONOMER, Ccan_02530, Ccan_09400, MetaCyc_GH4O_969_MONOMER, MetaCyc_GH4O_259_MONOMER, Ccan_06330, MetaCyc_GH4O_651_MONOMER, Ccan_06000, MetaCyc_GH4O_613_MONOMER, Ccan_13850, MetaCyc_GH4O_1426_MONOMER